Cysteine and methionine metabolism in an organism or community that the file does not name
Subsystem of BF_RA (itsamit/BovineGut), a genome-scale metabolic model of an organism or community that the file does not name. It holds 35 reactions and 43 genes.
The model file names no subsystems; reactions are grouped by the subsystem or pathway that their identifiers have in BiGG, VMH, KEGG or MetaCyc, so a group may be only a fragment of its pathway.

- Acetyl-CoA + L-Serine → CoA + O-Acetyl-L-serine in the c0ra. acetyl CoA L serine O acetyltransferase (EC 2.3.1.30), encoded by fig|6666666.1104744.peg.2380 or fig|6666666.1104744.peg.2744.
- H2S + O-Acetyl-L-serine → Acetate + L-Cysteine in the c0ra. O3 acetyl L serine hydrogen sulfide 2 amino 2 carboxyethyltransferase (EC 2.5.1.47, 2.5.1.65), encoded by fig|6666666.1104744.peg.88 or fig|6666666.1104744.peg.2106 or fig|6666666.1104744.peg.2042.
- H2O + L-Cysteine → NH3 + Pyruvate + H+ + H2S in the c0ra. L Cysteine hydrogen sulfide lyase deaminating pyruvate forming (EC 4.1.99.1, 4.4.1.1, 4.4.1.28), encoded by fig|6666666.1104744.peg.2629.
- Mercaptopyruvate + Sulfite ⇌ Pyruvate + H2S2O3 in the c0ra. 3-Mercaptopyruvate:cyanide sulfurtransferase (EC 2.8.1.2), encoded by fig|6666666.1104744.peg.1836.
- O-Acetyl-L-homoserine + H2S2O3 + trdrd → Acetate + H+ + Sulfite + Homocysteine + trdox in the c0ra. O acetyl L homoserine acetate lyase L homocysteine forming, encoded by fig|6666666.1104744.peg.2889 or fig|6666666.1104744.peg.675 or fig|6666666.1104744.peg.2802 or fig|6666666.1104744.peg.3182.
- Homocysteine + 5-Methyltetrahydropteroyltri-L-glutamate ⇌ L-Methionine + Tetrahydropteroyltri-L-glutamate in the c0ra. 5 Methyltetrahydropteroyltri L glutamate L homocysteine S methyltransferase (EC 2.1.1.14), encoded by fig|6666666.1104744.peg.2632.
- H2O + ATP + L-Methionine ⇌ Phosphate + PPi + S-Adenosyl-L-methionine + H+ in the c0ra. ATP L methionine S adenosyltransferase (EC 2.5.1.6), encoded by fig|6666666.1104744.peg.3320.
- S-Adenosyl-L-methionine + H+ → CO2 + S-Adenosylmethioninamine in the c0ra. S adenosyl L methionine carboxy lyase 5 deoxy 5 adenosyl3 aminopropylmethylsulfonium forming (EC 4.1.1.50), encoded by fig|6666666.1104744.peg.1339.
- S-Adenosylmethioninamine + Putrescine → Spermidine + H+ + 5-Methylthioadenosine in the c0ra. S-Adenosylmethioninamine:putrescine 3-aminopropyltransferase (EC 2.5.1.16), encoded by fig|6666666.1104744.peg.1346.
- 5-Methylthioadenosine + H2O ⇌ Adenine + 5-Methylthio-D-ribose in the c0ra. Methylthioadenosine methylthioribohydrolase (EC 3.2.2.16, 3.2.2.9), encoded by (fig|6666666.1104744.peg.3396 or fig|6666666.1104744.peg.1739) and (fig|6666666.1104744.peg.3396 or fig|6666666.1104744.peg.1739).
- H2O + S-Adenosyl-homocysteine ⇌ Adenine + S-Ribosylhomocysteine in the c0ra. S-Adenosyl-L-homocysteine homocysteinylribohydrolase (EC 3.2.2.9), encoded by (fig|6666666.1104744.peg.1739 or fig|6666666.1104744.peg.3396) and (fig|6666666.1104744.peg.3396 or fig|6666666.1104744.peg.1739).
- Homocysteine + 5-Methyltetrahydrofolate ⇌ L-Methionine + Tetrahydrofolate in the c0ra. 5-Methyltetrahydrofolate:L-homocysteine S-methyltransferase (EC 2.1.1.13), encoded by fig|6666666.1104744.peg.4027 or fig|6666666.1104744.peg.4028.
- H2O + S-Adenosyl-homocysteine ⇌ Homocysteine + Adenosine in the c0ra. S-Adenosyl-L-homocysteine hydrolase (EC 3.3.1.1), encoded by fig|6666666.1104744.peg.2968 or fig|6666666.1104744.peg.982.
- O-Succinyl-L-homoserine + H2S → Succinate + Homocysteine in the c0ra. O4 succinyl L homoserine hydrogen sulfide S 3 amino 3 carboxypropyltransferase (EC 2.5.1.-, 2.5.1.48), encoded by fig|6666666.1104744.peg.3182 or fig|6666666.1104744.peg.2889 or fig|6666666.1104744.peg.2802 or fig|6666666.1104744.peg.675.
- H2S + O-Acetyl-L-homoserine → Acetate + Homocysteine in the c0ra. O acetyl L homoserine hydrogen sulfide S 3 amino 3 carboxypropyltransferase (EC 2.5.1.49, 4.2.99.10), encoded by fig|6666666.1104744.peg.3182 or fig|6666666.1104744.peg.675 or fig|6666666.1104744.peg.2802 or fig|6666666.1104744.peg.2889.
- Acetyl-CoA + L-Homoserine → CoA + O-Acetyl-L-homoserine in the c0ra. Acetyl-CoA:L-homoserine O-acetyltransferase (EC 2.3.1.31), encoded by fig|6666666.1104744.peg.2242.
- Succinyl-CoA + L-Homoserine → CoA + O-Succinyl-L-homoserine in the c0ra. Succinyl-CoA:L-homoserine O-succinyltransferase (EC 2.3.1.46), encoded by fig|6666666.1104744.peg.2621 or fig|6666666.1104744.peg.2208.
- H2O + (2R)-2-azaniumyl-4-{[(2R)-2-azaniumyl-2-carboxylatoethyl]sulfanyl}butanoate → NH3 + Pyruvate + Homocysteine in the c0ra. L-cystathionine L-homocysteine-lyase (deaminating; pyruvate-forming) (EC 4.4.1.8), no gene assigned.
- Acetyl-CoA + L-Serine → CoA + O-Acetyl-L-serine in the c0bf. acetyl CoA L serine O acetyltransferase (EC 2.3.1.30), encoded by fig|6666666.1032887.peg.3555.
- H2S + O-Acetyl-L-serine → Acetate + L-Cysteine in the c0bf. O3 acetyl L serine hydrogen sulfide 2 amino 2 carboxyethyltransferase (EC 2.5.1.47, 2.5.1.65), encoded by fig|6666666.1032887.peg.3145.
- H2O + L-Cysteine → NH3 + Pyruvate + H+ + H2S in the c0bf. L Cysteine hydrogen sulfide lyase deaminating pyruvate forming (EC 4.1.99.1, 4.4.1.1, 4.4.1.28), encoded by fig|6666666.1032887.peg.729 or fig|6666666.1032887.peg.336.
- O-Succinyl-L-homoserine + H2S → Succinate + Homocysteine in the c0bf. O4 succinyl L homoserine hydrogen sulfide S 3 amino 3 carboxypropyltransferase (EC 2.5.1.-, 2.5.1.48), encoded by fig|6666666.1032887.peg.3998 or fig|6666666.1032887.peg.1568 or fig|6666666.1032887.peg.1126 or fig|6666666.1032887.peg.695.
- Homocysteine + 5-Methyltetrahydrofolate ⇌ L-Methionine + Tetrahydrofolate in the c0bf. 5-Methyltetrahydrofolate:L-homocysteine S-methyltransferase (EC 2.1.1.13), encoded by fig|6666666.1032887.peg.3629.
- H2O + ATP + L-Methionine → Phosphate + PPi + S-Adenosyl-L-methionine + H+ in the c0bf. ATP L methionine S adenosyltransferase (EC 2.5.1.6), encoded by fig|6666666.1032887.peg.3002 or fig|6666666.1032887.peg.731.
- S-Adenosyl-L-methionine + H+ → CO2 + S-Adenosylmethioninamine in the c0bf. S adenosyl L methionine carboxy lyase 5 deoxy 5 adenosyl3 aminopropylmethylsulfonium forming (EC 4.1.1.50), encoded by fig|6666666.1032887.peg.2447.
- S-Adenosylmethioninamine + Putrescine → Spermidine + H+ + 5-Methylthioadenosine in the c0bf. S-Adenosylmethioninamine:putrescine 3-aminopropyltransferase (EC 2.5.1.16), encoded by fig|6666666.1032887.peg.2450 or fig|6666666.1032887.peg.773.
- 5-Methylthioadenosine + H2O ⇌ Adenine + 5-Methylthio-D-ribose in the c0bf. Methylthioadenosine methylthioribohydrolase (EC 3.2.2.16, 3.2.2.9), encoded by (fig|6666666.1032887.peg.2555) and (fig|6666666.1032887.peg.2555).
- H2O + S-Adenosyl-homocysteine ⇌ Adenine + S-Ribosylhomocysteine in the c0bf. S-Adenosyl-L-homocysteine homocysteinylribohydrolase (EC 3.2.2.9), encoded by (fig|6666666.1032887.peg.2555) and (fig|6666666.1032887.peg.2555).
- H2O + S-Adenosyl-homocysteine ⇌ Homocysteine + Adenosine in the c0bf. S-Adenosyl-L-homocysteine hydrolase (EC 3.3.1.1), encoded by fig|6666666.1032887.peg.2745.
- H2S + O-Acetyl-L-homoserine → Acetate + Homocysteine in the c0bf. O acetyl L homoserine hydrogen sulfide S 3 amino 3 carboxypropyltransferase (EC 2.5.1.49, 4.2.99.10), encoded by fig|6666666.1032887.peg.695 or fig|6666666.1032887.peg.1126 or fig|6666666.1032887.peg.1568 or fig|6666666.1032887.peg.3998.
- Acetyl-CoA + L-Homoserine → CoA + O-Acetyl-L-homoserine in the c0bf. Acetyl-CoA:L-homoserine O-acetyltransferase (EC 2.3.1.31), encoded by fig|6666666.1032887.peg.2484.
- O-Acetyl-L-homoserine + H2S2O3 + trdrd → Acetate + H+ + Sulfite + Homocysteine + trdox in the c0bf. O acetyl L homoserine acetate lyase L homocysteine forming, encoded by fig|6666666.1032887.peg.3998 or fig|6666666.1032887.peg.1568 or fig|6666666.1032887.peg.695 or fig|6666666.1032887.peg.1126.
- 3-Mercaptolactate + NAD ⇌ Mercaptopyruvate + NADH + H+ in the c0bf. 3-Mercaptolactate:NAD+ oxidoreductase (EC 1.1.1.27), encoded by fig|6666666.1032887.peg.116.
- Succinyl-CoA + L-Homoserine → CoA + O-Succinyl-L-homoserine in the c0bf. Succinyl-CoA:L-homoserine O-succinyltransferase (EC 2.3.1.46), encoded by fig|6666666.1032887.peg.1702.
- (2R)-2-azaniumyl-4-{[(2R)-2-azaniumyl-2-carboxylatoethyl]sulfanyl}butanoate + H2O → NH3 + Pyruvate + Homocysteine in the c0bf. L-cystathionine L-homocysteine-lyase (deaminating; pyruvate-forming) (EC 4.4.1.8), no gene assigned.